Arginine and proline metabolism in Lactiplantibacillus plantarum WCFS1
Subsystem of Lbplantarum_w_media (Doeme/ISB18), a genome-scale metabolic model of Lactiplantibacillus plantarum WCFS1. It holds 16 reactions and 17 genes.
The model file names no subsystems; reactions are grouped by the subsystem or pathway that their identifiers have in BiGG, VMH, KEGG or MetaCyc, so a group may be only a fragment of its pathway.

1. 4 aminobutyrate transaminase, EC 2.6.1.19
   4-Aminobutanoate + 2-Oxoglutarate -> L-Glutamate + Succinic semialdehyde  (cytosol)
   Genes: lp_1721

2. acetylornithine transaminase, EC 2.6.1.11
   N2-Acetyl-L-ornithine + 2-Oxoglutarate <-> N-Acetyl-L-glutamate 5-semialdehyde + L-Glutamate  (cytosol)
   Genes: lp_0531

3. N acetyl g glutamyl phosphate reductase, EC 1.2.1.38
   N-Acetyl-L-glutamate 5-semialdehyde + NADP+ + phosphate <-> N-Acetyl-L-glutamyl 5-phosphate + H+ + NADPH  (cytosol)
   Genes: lp_0528 or lp_0487

4. glutamate 5 kinase, EC 2.7.2.11
   ATP(4-) + L-Glutamate -> ADP + L-Glutamate 5-phosphate  (cytosol)
   Genes: lp_0016

5. glutamate 5 semialdehyde dehydrogenase, EC 1.2.1.41
   L-Glutamate 5-phosphate + H+ + NADPH -> L-Glutamate 5-semialdehyde + NADP+ + phosphate  (cytosol)
   Genes: lp_0017

6. L glutamate 5 semialdehyde dehydratase spontaneous
   L-Glutamate 5-semialdehyde <-> 1-Pyrroline-5-carboxylate + H2O + H+  (cytosol)

7. 1 pyrroline 5 carboxylate dehydrogenase, EC 1.2.1.88, 1.5.1.12
   1-Pyrroline-5-carboxylate + 2 H2O + NAD+ -> L-Glutamate + H+ + NADH  (cytosol)

8. succinate semialdehyde dehydrogenase NAD, EC 1.2.1.16, 1.2.1.24
   H2O + NAD+ + Succinic semialdehyde -> 2 H+ + NADH + Succinate  (cytosol)
   Genes: lp_3092

9. succinate semialdehyde dehydrogenase NADP, EC 1.2.1.16, 1.2.1.79
   H2O + NADP+ + Succinic semialdehyde -> 2 H+ + NADPH + Succinate  (cytosol)
   Genes: lp_3092

10. acetylglutamate kinase, EC 2.7.2.8
   N-Acetyl-L-glutamate + ATP(4-) -> N-Acetyl-L-glutamyl 5-phosphate + ADP  (cytosol)
   Genes: lp_0530 or lp_0488

11. acetylornithine deacetylase, EC 3.5.1.14, 3.5.1.16
   N2-Acetyl-L-ornithine + H2O -> Acetate + L_Ornithine  (cytosol)
   Genes: lp_0488

12. ornithine carbamoyltransferase, EC 2.1.3.3
   Carbamoyl phosphate + L_Ornithine <-> L-Citrulline + H+ + phosphate  (cytosol)
   Genes: lp_0532

13. argininosuccinate synthase, EC 6.3.4.5
   L-Aspartate + ATP(4-) + L-Citrulline -> AMP + N(omega)-(L-Arginino)succinate + H+ + Diphosphate  (cytosol)
   Genes: lp_0775

14. argininosuccinate lyase, EC 4.3.2.1
   N(omega)-(L-Arginino)succinate <-> L-Arginine + Fumarate  (cytosol)
   Genes: lp_0776

15. carbamoyl phosphate synthase glutamine hydrolysing, EC 6.3.5.5
   2 ATP(4-) + L-Glutamine + H2O + Bicarbonate -> 2 ADP + Carbamoyl phosphate + L-Glutamate + 2 H+ + phosphate  (cytosol)
   Genes: (lp_2700 and lp_2701) or (lp_0526 and lp_0527)

16. methylthioadenosine nucleosidase, EC 3.2.2.16, 3.2.2.9
   5-Methylthioadenosine [cytosol] + H2O [cytosol] -> 5-Methylthio-D-ribose [[] + Adenine [cytosol]
   Genes: lp_2181